One subsystem of AGORA2 Escherichia coli 95 0943, a genome-scale metabolic model of Escherichia coli 95 0943, version 2.01: 1140 reactions (part 4 of 5).

683. beta-glucuronidase reaction product export Ketoprofen (2-(3-Benzoylphenyl)Propionic Acid), periplasmatic
   Ketoprofen (2-(3-Benzoylphenyl)Propionic Acid) [cytosol] => Ketoprofen (2-(3-Benzoylphenyl)Propionic Acid) [periplasm]

684. Ketoprofen (2-(3-Benzoylphenyl)Propionic Acid) diffusion extracellular to periplasm
   Ketoprofen (2-(3-Benzoylphenyl)Propionic Acid) [extracellular space] <=> Ketoprofen (2-(3-Benzoylphenyl)Propionic Acid) [periplasm]

685. potassium diffusion extracellular to periplasm
   potassium [extracellular space] <=> potassium [periplasm]

686. potassium transport via uniport reversible (facilitated diffusion), periplasmatic
   potassium [periplasm] <=> potassium [cytosol]

687. potassium proton antiporter irreversible, periplasmatic
   H+ [periplasm] + potassium [cytosol] => H+ [cytosol] + potassium [periplasm]

688. Lactulose diffusion extracellular to periplasm
   Lactulose [extracellular space] <=> Lactulose [periplasm]

689. Lactulose transport via proton symport, periplasmatic
   H+ [periplasm] + Lactulose [periplasm] <=> H+ [cytosol] + Lactulose [cytosol]

690. D-lactate diffusion extracellular to periplasm
   D-lactate [extracellular space] <=> D-lactate [periplasm]

691. D-Lactate Transport via Proton Symport, periplasmatic
   H+ [periplasm] + D-lactate [periplasm] <=> H+ [cytosol] + D-lactate [cytosol]

692. L-lactate diffusion extracellular to periplasm
   L-lactate [extracellular space] <=> L-lactate [periplasm]

693. L-Lactate Reversible Transport via Proton Symport, periplasmatic
   H+ [periplasm] + L-lactate [periplasm] <=> H+ [cytosol] + L-lactate [cytosol]

694. Lactose diffusion extracellular to periplasm
   Lactose [extracellular space] <=> Lactose [periplasm]

695. lactose transport via ABC system (import), periplasmatic
   ATP [cytosol] + H2O [cytosol] + Lactose [periplasm] => ADP [cytosol] + H+ [cytosol] + Lactose [cytosol] + phosphate [cytosol]

696. Lactose transport via proton symport, periplasmatic
   H+ [periplasm] + Lactose [periplasm] <=> H+ [cytosol] + Lactose [cytosol]

697. L-cysteate(1-) diffusion extracellular to periplasm
   L-cysteate(1-) [extracellular space] <=> L-cysteate(1-) [periplasm]

698. L-cysteate transport via ABC system, periplasmatic
   L-cysteate(1-) [periplasm] + ATP [cytosol] + H2O [cytosol] => L-cysteate(1-) [cytosol] + ADP [cytosol] + H+ [cytosol] + phosphate [cytosol]

699. L-leucine diffusion extracellular to periplasm
   L-leucine [extracellular space] <=> L-leucine [periplasm]

700. L-leucine transport via ABC system, periplasmatic
   ATP [cytosol] + H2O [cytosol] + L-leucine [periplasm] => ADP [cytosol] + H+ [cytosol] + L-leucine [cytosol] + phosphate [cytosol]

701. L-leucine reversible transport via proton symport, periplasmatic
   H+ [periplasm] + L-leucine [periplasm] <=> H+ [cytosol] + L-leucine [cytosol]

702. beta-glucuronidase reaction product export Losartan-E3174/ losartan-M6, periplasmatic
   Losartan-E3174/ losartan-M6 [cytosol] => Losartan-E3174/ losartan-M6 [periplasm]

703. Losartan-E3174/ losartan-M6 diffusion extracellular to periplasm
   Losartan-E3174/ losartan-M6 [extracellular space] <=> Losartan-E3174/ losartan-M6 [periplasm]

704. Losartan-N1-glucuronide diffusion extracellular to periplasm
   Losartan-N1-glucuronide [extracellular space] <=> Losartan-N1-glucuronide [periplasm]

705. Glucuronate transport in via proton symport Losartan-N1-glucuronide, periplasmatic
   H+ [periplasm] + Losartan-N1-glucuronide [periplasm] => H+ [cytosol] + Losartan-N1-glucuronide [cytosol]

706. Losartan-M4 (glucuronide derivative) diffusion extracellular to periplasm
   Losartan-M4 (glucuronide derivative) [extracellular space] <=> Losartan-M4 (glucuronide derivative) [periplasm]

707. Glucuronate transport in via proton symport Losartan-M4 (glucuronide derivative), periplasmatic
   H+ [periplasm] + Losartan-M4 (glucuronide derivative) [periplasm] => H+ [cytosol] + Losartan-M4 (glucuronide derivative) [cytosol]

708. Losartan-N2-glucuronide / Losartan-M7 diffusion extracellular to periplasm
   Losartan-N2-glucuronide / Losartan-M7 [extracellular space] <=> Losartan-N2-glucuronide / Losartan-M7 [periplasm]

709. Glucuronate transport in via proton symport Losartan-N2-glucuronide / Losartan-M7, periplasmatic
   H+ [periplasm] + Losartan-N2-glucuronide / Losartan-M7 [periplasm] => H+ [cytosol] + Losartan-N2-glucuronide / Losartan-M7 [cytosol]

710. beta-glucuronidase reaction product export Losartan, periplasmatic
   Losartan [cytosol] => Losartan [periplasm]

711. Losartan diffusion extracellular to periplasm
   Losartan [extracellular space] <=> Losartan [periplasm]

712. Glycodeoxycholic Acid diffusion extracellular to periplasm
   Glycodeoxycholic Acid [extracellular space] <=> Glycodeoxycholic Acid [periplasm]

713. Maltohexaose diffusion extracellular to periplasm
   Maltohexaose [extracellular space] <=> Maltohexaose [periplasm]

714. maltohexaose transport via ABC system, periplasmatic
   ATP [cytosol] + H2O [cytosol] + Maltohexaose [periplasm] => ADP [cytosol] + H+ [cytosol] + Maltohexaose [cytosol] + phosphate [cytosol]

715. maltotriose diffusion extracellular to periplasm
   maltotriose [extracellular space] <=> maltotriose [periplasm]

716. Maltotriose transport via ABC system, periplasmatic, EC 3.6.3
   ATP [cytosol] + H2O [cytosol] + maltotriose [periplasm] => ADP [cytosol] + H+ [cytosol] + maltotriose [cytosol] + phosphate [cytosol]

717. Maltose diffusion extracellular to periplasm
   Maltose [extracellular space] <=> Maltose [periplasm]

718. maltose transport via ABC system, periplasmatic, EC 3.6.3.19
   ATP [cytosol] + H2O [cytosol] + Maltose [periplasm] => ADP [cytosol] + H+ [cytosol] + Maltose [cytosol] + phosphate [cytosol]

719. maltose transport via PEP:Pyr PTS, periplasmatic
   Maltose [periplasm] + Phosphoenolpyruvate [cytosol] => Maltose 6-phosphate [cytosol] + Pyruvate [cytosol]

720. (S)-malate(2-) diffusion extracellular to periplasm
   L-malate [extracellular space] <=> L-malate [periplasm]

721. Malate transport via proton symport (2 H), periplasmatic
   2 H+ [periplasm] + L-malate [periplasm] => 2 H+ [cytosol] + L-malate [cytosol]

722. L-malate reversible transport via proton symport, periplasmatic
   H+ [periplasm] + L-malate [periplasm] <=> H+ [cytosol] + L-malate [cytosol]

723. D-Mannose 6-phosphate diffusion extracellular to periplasm
   D-Mannose 6-phosphate [extracellular space] <=> D-Mannose 6-phosphate [periplasm]

724. Mannose-6-phosphate transport via phosphate antiport, periplasmatic
   D-Mannose 6-phosphate [periplasm] + 2 phosphate [cytosol] => D-Mannose 6-phosphate [cytosol] + 2 phosphate [periplasm]

725. mannotriose (beta-1,4) diffusion extracellular to periplasm
   mannotriose (beta-1,4) [extracellular space] <=> mannotriose (beta-1,4) [periplasm]

726. mannotriose transport via ABC transporter, periplasmatic
   ATP [cytosol] + H2O [cytosol] + mannotriose (beta-1,4) [periplasm] => ADP [cytosol] + H+ [cytosol] + mannotriose (beta-1,4) [cytosol] + phosphate [cytosol]

727. D-Mannose diffusion extracellular to periplasm
   D-Mannose [extracellular space] <=> D-Mannose [periplasm]

728. mannose transport via ABC transporter, periplasmatic
   ATP [cytosol] + H2O [cytosol] + D-Mannose [periplasm] => ADP [cytosol] + H+ [cytosol] + D-Mannose [cytosol] + phosphate [cytosol]

729. D-mannose transport via PEP:Pyr PTS, periplasmatic
   D-Mannose [periplasm] + Phosphoenolpyruvate [cytosol] => D-Mannose 6-phosphate [cytosol] + Pyruvate [cytosol]

730. Midazolam-Glucuronide diffusion extracellular to periplasm
   Midazolam-Glucuronide [extracellular space] <=> Midazolam-Glucuronide [periplasm]

731. Glucuronate transport in via proton symport Midazolam-glucuronide, periplasmatic
   H+ [periplasm] + Midazolam-Glucuronide [periplasm] => H+ [cytosol] + Midazolam-Glucuronide [cytosol]

732. Midazolam Glucuronide diffusion extracellular to periplasm
   Midazolam Glucuronide [extracellular space] <=> Midazolam Glucuronide [periplasm]

733. Glucuronate transport in via proton symport Midazolam Glucuronide, periplasmatic
   H+ [periplasm] + Midazolam Glucuronide [periplasm] => H+ [cytosol] + Midazolam Glucuronide [cytosol]

734. beta-glucuronidase reaction product export Midazolam, periplasmatic
   Midazolam [cytosol] => Midazolam [periplasm]

735. Midazolam diffusion extracellular to periplasm
   Midazolam [extracellular space] <=> Midazolam [periplasm]

736. Melibiose diffusion extracellular to periplasm
   Melibiose [extracellular space] <=> Melibiose [periplasm]

737. Melibiose transport in via symport, reversible, periplasmatic
   H+ [periplasm] + Melibiose [periplasm] <=> H+ [cytosol] + Melibiose [cytosol]

738. methanol diffusion extracellular to periplasm
   methanol [extracellular space] <=> methanol [periplasm]

739. Methanol Diffusion, periplasmatic
   methanol [periplasm] <=> methanol [cytosol]

740. L-methionyl-L-alanine diffusion extracellular to periplasm
   L-methionyl-L-alanine [extracellular space] <=> L-methionyl-L-alanine [periplasm]

741. L-methionyl-L-alanine transport via ABC system, periplasmatic
   ATP [cytosol] + H2O [cytosol] + L-methionyl-L-alanine [periplasm] => ADP [cytosol] + H+ [cytosol] + L-methionyl-L-alanine [cytosol] + phosphate [cytosol]

742. L-methionine-R-sulfoxide diffusion extracellular to periplasm
   L-methionine-R-sulfoxide [extracellular space] <=> L-methionine-R-sulfoxide [periplasm]

743. L-methionine R-oxide transport via ABC system, periplasmatic
   ATP [cytosol] + H2O [cytosol] + L-methionine-R-sulfoxide [periplasm] => ADP [cytosol] + H+ [cytosol] + L-methionine-R-sulfoxide [cytosol] + phosphate [cytosol]

744. L-Methionine Sulfoxide diffusion extracellular to periplasm
   L-Methionine Sulfoxide [extracellular space] <=> L-Methionine Sulfoxide [periplasm]

745. L-methionine S-oxide transport via ABC system, periplasmatic
   ATP [cytosol] + H2O [cytosol] + L-Methionine Sulfoxide [periplasm] => ADP [cytosol] + H+ [cytosol] + L-Methionine Sulfoxide [cytosol] + phosphate [cytosol]

746. D-Methionine diffusion extracellular to periplasm
   D-Methionine [extracellular space] <=> D-Methionine [periplasm]

747. D-methionine transport via ABC system, periplasmatic
   ATP [cytosol] + H2O [cytosol] + D-Methionine [periplasm] => ADP [cytosol] + H+ [cytosol] + D-Methionine [cytosol] + phosphate [cytosol]

748. L-methionine diffusion extracellular to periplasm
   L-methionine [extracellular space] <=> L-methionine [periplasm]

749. magnesium diffusion extracellular to periplasm
   magnesium [extracellular space] <=> magnesium [periplasm]

750. magnesium transport via ABC system, periplasmatic
   ATP [cytosol] + H2O [cytosol] + magnesium [periplasm] => ADP [cytosol] + H+ [cytosol] + magnesium [cytosol] + phosphate [cytosol]

751. magnesium transport in/out via permease (no H+), periplasmatic
   magnesium [cytosol] <=> magnesium [periplasm]

752. Misonidazole Glucuronide diffusion extracellular to periplasm
   Misonidazole Glucuronide [extracellular space] <=> Misonidazole Glucuronide [periplasm]

753. Glucuronate transport in via proton symport Misonidazole Glucuronide, periplasmatic
   H+ [periplasm] + Misonidazole Glucuronide [periplasm] => H+ [cytosol] + Misonidazole Glucuronide [cytosol]

754. beta-glucuronidase reaction product export Misonidazole, periplasmatic
   Misonidazole [cytosol] => Misonidazole [periplasm]

755. Misonidazole diffusion extracellular to periplasm
   Misonidazole [extracellular space] <=> Misonidazole [periplasm]

756. Menaquinone Secretion/ Uptake (Menaquinone 8), periplasmatic
   Menaquinone 8 [cytosol] <=> Menaquinone 8 [periplasm]

757. Menaquinone 8 diffusion extracellular to periplasm
   Menaquinone 8 [extracellular space] <=> Menaquinone 8 [periplasm]

758. Mn2+ diffusion extracellular to periplasm
   Mn2+ [extracellular space] <=> Mn2+ [periplasm]

759. manganese transport in via proton symport, periplasmatic
   H+ [periplasm] + Mn2+ [periplasm] => H+ [cytosol] + Mn2+ [cytosol]

760. D-Mannitol diffusion extracellular to periplasm
   D-Mannitol [extracellular space] <=> D-Mannitol [periplasm]

761. mannitol transport via PEP:Pyr PTS, periplasmatic
   D-Mannitol [periplasm] + Phosphoenolpyruvate [cytosol] => D-Mannitol 1-phosphate [cytosol] + Pyruvate [cytosol]

762. 3-(n-Morpholino)Propanesulfonic Acid diffusion extracellular to periplasm
   3-(n-Morpholino)Propanesulfonic Acid [extracellular space] <=> 3-(n-Morpholino)Propanesulfonic Acid [periplasm]

763. MOPS transport via ABC system, periplasmatic
   ATP [cytosol] + H2O [cytosol] + 3-(n-Morpholino)Propanesulfonic Acid [periplasm] => ADP [cytosol] + H+ [cytosol] + 3-(n-Morpholino)Propanesulfonic Acid [cytosol] + phosphate [cytosol]

764. Menaquinone 7 secretion, periplasmatic
   Menaquinone 7 [cytosol] => Menaquinone 7 [periplasm]

765. Menaquinone 7 diffusion extracellular to periplasm
   Menaquinone 7 [extracellular space] <=> Menaquinone 7 [periplasm]

766. Morphine 3-Glucuronide diffusion extracellular to periplasm
   Morphine 3-Glucuronide [extracellular space] <=> Morphine 3-Glucuronide [periplasm]

767. Glucuronate transport in via proton symport Morphine 3-Glucuronide, periplasmatic
   H+ [periplasm] + Morphine 3-Glucuronide [periplasm] => H+ [cytosol] + Morphine 3-Glucuronide [cytosol]

768. Morphine 6-Glucuronide diffusion extracellular to periplasm
   Morphine 6-Glucuronide [extracellular space] <=> Morphine 6-Glucuronide [periplasm]

769. Glucuronate transport in via proton symport Morphine 6-Glucuronide, periplasmatic
   H+ [periplasm] + Morphine 6-Glucuronide [periplasm] => H+ [cytosol] + Morphine 6-Glucuronide [cytosol]

770. beta-glucuronidase reaction product export Morphine, periplasmatic
   Morphine [cytosol] => Morphine [periplasm]

771. Morphine diffusion extracellular to periplasm
   Morphine [extracellular space] <=> Morphine [periplasm]

772. methanesulfonate diffusion extracellular to periplasm
   methanesulfonate [extracellular space] <=> methanesulfonate [periplasm]

773. methanesulfonate transport via ABC system (periplasm), periplasmatic
   ATP [cytosol] + H2O [cytosol] + methanesulfonate [periplasm] => ADP [cytosol] + H+ [cytosol] + methanesulfonate [cytosol] + phosphate [cytosol]

774. Transport of Thf, Extracellular , periplasmatic
   5-Methyltetrahydrofolate [cytosol] => 5-Methyltetrahydrofolate [periplasm]

775. Metronidazole Beta-D-Glucuronide diffusion extracellular to periplasm
   Metronidazole Beta-D-Glucuronide [extracellular space] <=> Metronidazole Beta-D-Glucuronide [periplasm]

776. Glucuronate transport in via proton symport Metronidazole Beta-D-Glucuronide, periplasmatic
   H+ [periplasm] + Metronidazole Beta-D-Glucuronide [periplasm] => H+ [cytosol] + Metronidazole Beta-D-Glucuronide [cytosol]

777. beta-glucuronidase reaction product export Metronidazole, periplasmatic
   Metronidazole [cytosol] => Metronidazole [periplasm]

778. Metronidazole diffusion extracellular to periplasm
   Metronidazole [extracellular space] <=> Metronidazole [periplasm]

779. Sodium diffusion extracellular to periplasm
   Sodium [extracellular space] <=> Sodium [periplasm]

780. Nicotinic acid transport by proton symport reversible, periplasmatic
   H+ [cytosol] + Nicotinate [cytosol] <=> H+ [periplasm] + Nicotinate [periplasm]

781. Nicotinate diffusion extracellular to periplasm
   Nicotinate [extracellular space] <=> Nicotinate [periplasm]

782. Sodium Proton Antiporter (H:Na Is 1:1), periplasmatic
   H+ [periplasm] + Sodium [cytosol] <=> H+ [cytosol] + Sodium [periplasm]

783. Nicotinamide transport by proton symport reversible, periplasmatic
   H+ [cytosol] + Nicotinamide [cytosol] <=> H+ [periplasm] + Nicotinamide [periplasm]

784. Nicotinamide diffusion extracellular to periplasm
   Nicotinamide [extracellular space] <=> Nicotinamide [periplasm]

785. Nitrosochloramphenicol diffusion extracellular to periplasm
   Nitrosochloramphenicol [extracellular space] <=> Nitrosochloramphenicol [periplasm]

786. Transport of Ammonium ion, periplasmatic
   Ammonium [periplasm] <=> Ammonium [cytosol]

787. Ammonium diffusion extracellular to periplasm
   Ammonium [extracellular space] <=> Ammonium [periplasm]

788. NMN diffusion extracellular to periplasm
   NMN [extracellular space] <=> NMN [periplasm]

789. NMN permease, periplasmatic
   NMN [periplasm] => NMN [cytosol]

790. Nitrite diffusion extracellular to periplasm
   Nitrite [extracellular space] <=> Nitrite [periplasm]

791. nitrite transport in via proton symport, irreversible, periplasmatic
   H+ [periplasm] + Nitrite [periplasm] => H+ [cytosol] + Nitrite [cytosol]

792. nitrate transport in via nitrite antiport, periplasmatic
   Nitrite [cytosol] + Nitrate [periplasm] => Nitrite [periplasm] + Nitrate [cytosol]

793. Nitrate diffusion extracellular to periplasm
   Nitrate [extracellular space] <=> Nitrate [periplasm]

794. nitrate transport via ABC system, periplasmatic, EC 3.6.3.26
   ATP [cytosol] + H2O [cytosol] + Nitrate [periplasm] => ADP [cytosol] + H+ [cytosol] + Nitrate [cytosol] + phosphate [cytosol]

795. nitrate transport in via proton symport, periplasmatic
   H+ [periplasm] + Nitrate [periplasm] => H+ [cytosol] + Nitrate [cytosol]

796. Nisoldipine (M5) Glucuronide diffusion extracellular to periplasm
   Nisoldipine (M5) Glucuronide [extracellular space] <=> Nisoldipine (M5) Glucuronide [periplasm]

797. Glucuronate transport in via proton symport Nisoldipine (M5) Glucuronide, periplasmatic
   H+ [periplasm] + Nisoldipine (M5) Glucuronide [periplasm] => H+ [cytosol] + Nisoldipine (M5) Glucuronide [cytosol]

798. beta-glucuronidase reaction product export Nisoldipine (M5), periplasmatic
   Nisoldipine (M5) [cytosol] => Nisoldipine (M5) [periplasm]

799. Nisoldipine (M5) diffusion extracellular to periplasm
   Nisoldipine (M5) [extracellular space] <=> Nisoldipine (M5) [periplasm]

800. Norverapamil Glucuronide diffusion extracellular to periplasm
   Norverapamil Glucuronide [extracellular space] <=> Norverapamil Glucuronide [periplasm]

801. Glucuronate transport in via proton symport Norverapamil Glucuronide, periplasmatic
   H+ [periplasm] + Norverapamil Glucuronide [periplasm] => H+ [cytosol] + Norverapamil Glucuronide [cytosol]

802. Norverapamil diffusion extracellular to periplasm
   Norverapamil [extracellular space] <=> Norverapamil [periplasm]

803. Nitrazepam, Benzalin, Neozepam diffusion extracellular to periplasm
   Nitrazepam, Benzalin, Neozepam [extracellular space] <=> Nitrazepam, Benzalin, Neozepam [periplasm]

804. N-Hydroxylated Phenacetin Glucuronide diffusion extracellular to periplasm
   N-Hydroxylated Phenacetin Glucuronide [extracellular space] <=> N-Hydroxylated Phenacetin Glucuronide [periplasm]

805. Glucuronate transport in via proton symport N-Hydroxylated Phenacetin Glucuronide, periplasmatic
   N-Hydroxylated Phenacetin Glucuronide [periplasm] + H+ [periplasm] => N-Hydroxylated Phenacetin Glucuronide [cytosol] + H+ [cytosol]

806. beta-glucuronidase reaction product export N-Hydroxylated Phenacetin, periplasmatic
   N-Hydroxylated Phenacetin [cytosol] => N-Hydroxylated Phenacetin [periplasm]

807. N-Hydroxylated Phenacetin diffusion extracellular to periplasm
   N-Hydroxylated Phenacetin [extracellular space] <=> N-Hydroxylated Phenacetin [periplasm]

808. O2 transport in via diffusion, periplasmatic
   O2 [periplasm] => O2 [cytosol]

809. O2 diffusion extracellular to periplasm
   O2 [extracellular space] <=> O2 [periplasm]

810. octadecanoate (n-C18:0) diffusion extracellular to periplasm
   octadecanoate (n-C18:0) [extracellular space] <=> octadecanoate (n-C18:0) [periplasm]

811. Octadecanoate transport via proton symport, periplasmatic
   H+ [periplasm] + octadecanoate (n-C18:0) [periplasm] => H+ [cytosol] + octadecanoate (n-C18:0) [cytosol]

812. O-Desmethylepigalantamine Glucuronide diffusion extracellular to periplasm
   O-Desmethylepigalantamine Glucuronide [extracellular space] <=> O-Desmethylepigalantamine Glucuronide [periplasm]

813. Glucuronate transport in via proton symport O-Desmethylepigalantamine Glucuronide, periplasmatic
   H+ [periplasm] + O-Desmethylepigalantamine Glucuronide [periplasm] => H+ [cytosol] + O-Desmethylepigalantamine Glucuronide [cytosol]

814. beta-glucuronidase reaction product export O-Desmethylepigalantamine, periplasmatic
   O-Desmethylepigalantamine [cytosol] => O-Desmethylepigalantamine [periplasm]

815. O-Desmethylepigalantamine diffusion extracellular to periplasm
   O-Desmethylepigalantamine [extracellular space] <=> O-Desmethylepigalantamine [periplasm]

816. O-Desmethylgalantamine Glucuronide diffusion extracellular to periplasm
   O-Desmethylgalantamine Glucuronide [extracellular space] <=> O-Desmethylgalantamine Glucuronide [periplasm]

817. Glucuronate transport in via proton symport O-Desmethylgalantamine Glucuronide, periplasmatic
   H+ [periplasm] + O-Desmethylgalantamine Glucuronide [periplasm] => H+ [cytosol] + O-Desmethylgalantamine Glucuronide [cytosol]

818. beta-glucuronidase reaction product export O-Desmethylgalantamine, periplasmatic
   O-Desmethylgalantamine [cytosol] => O-Desmethylgalantamine [periplasm]

819. O-Desmethylgalantamine diffusion extracellular to periplasm
   O-Desmethylgalantamine [extracellular space] <=> O-Desmethylgalantamine [periplasm]

820. Etravarine Monohydroxylated Glucuronide (M7) diffusion extracellular to periplasm
   Etravarine Monohydroxylated Glucuronide (M7) [extracellular space] <=> Etravarine Monohydroxylated Glucuronide (M7) [periplasm]

821. Glucuronate transport in via proton symport Etravarine Monohydroxylated Glucuronide (M7), periplasmatic
   H+ [periplasm] + Etravarine Monohydroxylated Glucuronide (M7) [periplasm] => H+ [cytosol] + Etravarine Monohydroxylated Glucuronide (M7) [cytosol]

822. beta-glucuronidase reaction product export Etravarine Monohydroxylated (M1  M2  M3), periplasmatic
   Etravarine Monohydroxylated (M1, M2, M3) [cytosol] => Etravarine Monohydroxylated (M1, M2, M3) [periplasm]

823. Etravarine Monohydroxylated (M1, M2, M3) diffusion extracellular to periplasm
   Etravarine Monohydroxylated (M1, M2, M3) [extracellular space] <=> Etravarine Monohydroxylated (M1, M2, M3) [periplasm]

824. Phenobarbital O-Glucuronide diffusion extracellular to periplasm
   Phenobarbital O-Glucuronide [extracellular space] <=> Phenobarbital O-Glucuronide [periplasm]

825. Glucuronate transport in via proton symport Phenobarbital O-Glucuronide, periplasmatic
   H+ [periplasm] + Phenobarbital O-Glucuronide [periplasm] => H+ [cytosol] + Phenobarbital O-Glucuronide [cytosol]

826. beta-glucuronidase reaction product export P-Hydroxyphenobarbital, periplasmatic
   P-Hydroxyphenobarbital [cytosol] => P-Hydroxyphenobarbital [periplasm]

827. P-Hydroxyphenobarbital diffusion extracellular to periplasm
   P-Hydroxyphenobarbital [extracellular space] <=> P-Hydroxyphenobarbital [periplasm]

828. Oxalate secretion by diffusion, periplasmatic
   oxalate(2-) [cytosol] => oxalate(2-) [periplasm]

829. oxalate(2-) diffusion extracellular to periplasm
   oxalate(2-) [extracellular space] <=> oxalate(2-) [periplasm]

830. phenylacetate diffusion extracellular to periplasm
   phenylacetate [extracellular space] <=> phenylacetate [periplasm]

831. phenylacetate transport in via proton symporter, periplasmatic
   H+ [periplasm] + phenylacetate [periplasm] <=> H+ [cytosol] + phenylacetate [cytosol]

832. Lead diffusion extracellular to periplasm
   Lead [extracellular space] <=> Lead [periplasm]

833. Lead (Pb+2) ABC transporter, periplasmatic
   ATP [cytosol] + H2O [cytosol] + Lead [cytosol] => ADP [cytosol] + H+ [cytosol] + Lead [periplasm] + phosphate [cytosol]

834. p-Cresol diffusion extracellular to periplasm
   p-Cresol [extracellular space] <=> p-Cresol [periplasm]

835. p-cresol transport via proton symport, periplasmatic
   H+ [periplasm] + p-Cresol [periplasm] <=> H+ [cytosol] + p-Cresol [cytosol]

836. Protoheme diffusion extracellular to periplasm
   Protoheme [extracellular space] <=> Protoheme [periplasm]

837. Heme transport via ABC system, periplasmatic
   ATP [cytosol] + H2O [cytosol] + Protoheme [periplasm] => ADP [cytosol] + H+ [cytosol] + Protoheme [cytosol] + phosphate [cytosol]

838. L-phenylalanine diffusion extracellular to periplasm
   L-phenylalanine [extracellular space] <=> L-phenylalanine [periplasm]

839. L-phenylalanine transport via proton symport, periplasmatic
   H+ [periplasm] + L-phenylalanine [periplasm] => H+ [cytosol] + L-phenylalanine [cytosol]

840. Transport of L-Phenylalanine  via Diffusion, periplasmatic
   L-phenylalanine [periplasm] <=> L-phenylalanine [cytosol]

841. 3-(3-Hydroxyphenyl)Propionate Glucuronide diffusion extracellular to periplasm
   3-(3-Hydroxyphenyl)Propionate Glucuronide [extracellular space] <=> 3-(3-Hydroxyphenyl)Propionate Glucuronide [periplasm]

842. Glucuronate transport in via proton symport 3-(3-Hydroxyphenyl)Propionate Glucuronide, periplasmatic
   H+ [periplasm] + 3-(3-Hydroxyphenyl)Propionate Glucuronide [periplasm] => H+ [cytosol] + 3-(3-Hydroxyphenyl)Propionate Glucuronide [cytosol]

843. beta-glucuronidase reaction product export 3-(3-hydroxyphenyl)propionate, periplasmatic
   p-hydroxyphenylpropionic acid [cytosol] => p-hydroxyphenylpropionic acid [periplasm]

844. p-hydroxyphenylpropionic acid diffusion extracellular to periplasm
   p-hydroxyphenylpropionic acid [extracellular space] <=> p-hydroxyphenylpropionic acid [periplasm]

845. Phenacetin Glucuronide diffusion extracellular to periplasm
   Phenacetin Glucuronide [extracellular space] <=> Phenacetin Glucuronide [periplasm]

846. Glucuronate transport in via proton symport Phenacetin Glucuronide, periplasmatic
   H+ [periplasm] + Phenacetin Glucuronide [periplasm] => H+ [cytosol] + Phenacetin Glucuronide [cytosol]

847. Pimelate diffusion extracellular to periplasm
   Pimelate [extracellular space] <=> Pimelate [periplasm]

848. pimelate transport via diffusion, reversible, periplasmatic
   Pimelate [periplasm] <=> Pimelate [cytosol]

849. phosphate transport via ABC system, periplasmatic
   ATP [cytosol] + H2O [cytosol] + phosphate [periplasm] => ADP [cytosol] + H+ [cytosol] + 2 phosphate [cytosol]

850. PIt6b irreversible, periplasmatic
   H+ [periplasm] + phosphate [periplasm] => H+ [cytosol] + phosphate [cytosol]

851. PIt7ir, periplasmatic
   3 Sodium [periplasm] + phosphate [periplasm] => 3 Sodium [cytosol] + phosphate [cytosol]

852. hydrogenphosphate diffusion extracellular to periplasm
   phosphate [extracellular space] <=> phosphate [periplasm]

853. (R)-Pantothenate diffusion extracellular to periplasm
   (R)-Pantothenate [extracellular space] <=> (R)-Pantothenate [periplasm]

854. Pantothenate sodium symporter, periplasmatic
   Sodium [periplasm] + (R)-Pantothenate [periplasm] => Sodium [cytosol] + (R)-Pantothenate [cytosol]

855. Propionate transport via proton symport reversible, periplasmatic
   H+ [cytosol] + Propionate [cytosol] <=> H+ [periplasm] + Propionate [periplasm]

856. propionate diffusion extracellular to periplasm
   Propionate [extracellular space] <=> Propionate [periplasm]

857. Diphosphate exporter, periplasmatic
   Diphosphate [cytosol] => Diphosphate [periplasm]

858. Diphosphate diffusion extracellular to periplasm
   Diphosphate [extracellular space] <=> Diphosphate [periplasm]

859. Phenylpropanoate diffusion extracellular to periplasm
   Phenylpropanoate [extracellular space] <=> Phenylpropanoate [periplasm]

860. 3-phenylpropionate transport via proton symport, reversible, periplasmatic
   H+ [periplasm] + Phenylpropanoate [periplasm] <=> H+ [cytosol] + Phenylpropanoate [cytosol]

861. Probenecid Acyl Beta-D-Glucuronide diffusion extracellular to periplasm
   Probenecid Acyl Beta-D-Glucuronide [extracellular space] <=> Probenecid Acyl Beta-D-Glucuronide [periplasm]

862. Glucuronate transport in via proton symport Probenecid Acyl Beta-D-Glucuronide, periplasmatic
   H+ [periplasm] + Probenecid Acyl Beta-D-Glucuronide [periplasm] => H+ [cytosol] + Probenecid Acyl Beta-D-Glucuronide [cytosol]

863. beta-glucuronidase reaction product export Probenecid, periplasmatic
   Probenecid [cytosol] => Probenecid [periplasm]

864. Probenecid diffusion extracellular to periplasm
   Probenecid [extracellular space] <=> Probenecid [periplasm]

865. Prontosil Glucuronide diffusion extracellular to periplasm
   Prontosil Glucuronide [extracellular space] <=> Prontosil Glucuronide [periplasm]

866. Glucuronate transport in via proton symport Prontosil Glucuronide, periplasmatic
   H+ [periplasm] + Prontosil Glucuronide [periplasm] => H+ [cytosol] + Prontosil Glucuronide [cytosol]

867. beta-glucuronidase reaction product export Prontosil, periplasmatic
   Prontosil [cytosol] => Prontosil [periplasm]

868. Prontosil diffusion extracellular to periplasm
   Prontosil [extracellular space] <=> Prontosil [periplasm]

869. Propranolol Glucuronide diffusion extracellular to periplasm
   Propranolol Glucuronide [extracellular space] <=> Propranolol Glucuronide [periplasm]

870. Glucuronate transport in via proton symport Propranolol Glucuronide, periplasmatic
   H+ [periplasm] + Propranolol Glucuronide [periplasm] => H+ [cytosol] + Propranolol Glucuronide [cytosol]

871. beta-glucuronidase reaction product export Propranolol, periplasmatic
   Propranolol [cytosol] => Propranolol [periplasm]

872. Propranolol diffusion extracellular to periplasm
   Propranolol [extracellular space] <=> Propranolol [periplasm]

873. L-proline diffusion extracellular to periplasm
   L-proline [extracellular space] <=> L-proline [periplasm]

874. Transport of Proline via Pat4, periplasmatic
   L-proline [periplasm] <=> L-proline [cytosol]

875. L-proline transport via ABC system, periplasmatic
   ATP [cytosol] + H2O [cytosol] + L-proline [periplasm] => ADP [cytosol] + H+ [cytosol] + phosphate [cytosol] + L-proline [cytosol]

876. L proline transport in via proton symport, periplasmatic
   H+ [periplasm] + L-proline [periplasm] => H+ [cytosol] + L-proline [cytosol]

877. Na+/Proline-L Symporter, periplasmatic
   Sodium [periplasm] + L-proline [periplasm] => Sodium [cytosol] + L-proline [cytosol]

878. Paroxetine Mii Glucuronide diffusion extracellular to periplasm
   Paroxetine Mii Glucuronide [extracellular space] <=> Paroxetine Mii Glucuronide [periplasm]

879. Glucuronate transport in via proton symport Paroxetine Mii Glucuronide, periplasmatic
   H+ [periplasm] + Paroxetine Mii Glucuronide [periplasm] => H+ [cytosol] + Paroxetine Mii Glucuronide [cytosol]

880. beta-glucuronidase reaction product export Paroxetine Mii, periplasmatic
   Paroxetine Mii [cytosol] => Paroxetine Mii [periplasm]

881. Paroxetine Mii diffusion extracellular to periplasm
   Paroxetine Mii [extracellular space] <=> Paroxetine Mii [periplasm]

882. Paroxetine Mi Glucuronide diffusion extracellular to periplasm
   Paroxetine Mi Glucuronide [extracellular space] <=> Paroxetine Mi Glucuronide [periplasm]

883. Glucuronate transport in via proton symport Paroxetine Mi Glucuronide, periplasmatic
   H+ [periplasm] + Paroxetine Mi Glucuronide [periplasm] => H+ [cytosol] + Paroxetine Mi Glucuronide [cytosol]

884. beta-glucuronidase reaction product export Paroxetine Mi, periplasmatic
   Paroxetine Mi [cytosol] => Paroxetine Mi [periplasm]

885. Paroxetine Mi diffusion extracellular to periplasm
   Paroxetine Mi [extracellular space] <=> Paroxetine Mi [periplasm]

886. pitavastatin-glucuronide diffusion extracellular to periplasm
   pitavastatin-glucuronide [extracellular space] <=> pitavastatin-glucuronide [periplasm]

887. Glucuronate transport in via proton symport pitavastatin-glucuronide, periplasmatic
   H+ [periplasm] + pitavastatin-glucuronide [periplasm] => H+ [cytosol] + pitavastatin-glucuronide [cytosol]

888. beta-glucuronidase reaction product export pitavastatin, periplasmatic
   pitavastatin [cytosol] => pitavastatin [periplasm]

889. pitavastatin diffusion extracellular to periplasm
   pitavastatin [extracellular space] <=> pitavastatin [periplasm]

890. pravastatin glucuronide diffusion extracellular to periplasm
   pravastatin glucuronide [extracellular space] <=> pravastatin glucuronide [periplasm]

891. Glucuronate transport in via proton symport pravastatin glucuronide, periplasmatic
   H+ [periplasm] + pravastatin glucuronide [periplasm] => H+ [cytosol] + pravastatin glucuronide [cytosol]

892. beta-glucuronidase reaction product export pravastatin, periplasmatic
   pravastatin [cytosol] => pravastatin [periplasm]

893. pravastatin diffusion extracellular to periplasm
   pravastatin [extracellular space] <=> pravastatin [periplasm]

894. Pyridoxamine diffusion extracellular to periplasm
   Pyridoxamine [extracellular space] <=> Pyridoxamine [periplasm]

895. Pyridoxamine transport via ECF transporter, periplasmatic
   ATP [cytosol] + H2O [cytosol] + Pyridoxamine [periplasm] => ADP [cytosol] + H+ [cytosol] + phosphate [cytosol] + Pyridoxamine [cytosol]

896. Pyridoxine diffusion extracellular to periplasm
   Pyridoxine [extracellular space] <=> Pyridoxine [periplasm]

897. Pyridoxine transport via ECF transporter, periplasmatic
   ATP [cytosol] + H2O [cytosol] + Pyridoxine [periplasm] => ADP [cytosol] + H+ [cytosol] + phosphate [cytosol] + Pyridoxine [cytosol]

898. Pyridoxal diffusion extracellular to periplasm
   Pyridoxal [extracellular space] <=> Pyridoxal [periplasm]

899. Pyridoxal transport via ECF transporter, periplasmatic
   ATP [cytosol] + H2O [cytosol] + Pyridoxal [periplasm] => ADP [cytosol] + H+ [cytosol] + phosphate [cytosol] + Pyridoxal [cytosol]

900. Lactam N-Glucuronide Of R406 diffusion extracellular to periplasm
   Lactam N-Glucuronide Of R406 [extracellular space] <=> Lactam N-Glucuronide Of R406 [periplasm]

901. Glucuronate transport in via proton symport Lactam N-Glucuronide Of R406, periplasmatic
   H+ [periplasm] + Lactam N-Glucuronide Of R406 [periplasm] => H+ [cytosol] + Lactam N-Glucuronide Of R406 [cytosol]

902. beta-glucuronidase reaction product export R406, periplasmatic
   R406 [cytosol] => R406 [periplasm]

903. R406 diffusion extracellular to periplasm
   R406 [extracellular space] <=> R406 [periplasm]

904. Glucuronide R529 diffusion extracellular to periplasm
   Glucuronide R529 [extracellular space] <=> Glucuronide R529 [periplasm]

905. Glucuronate transport in via proton symport Glucuronide R529, periplasmatic
   H+ [periplasm] + Glucuronide R529 [periplasm] => H+ [cytosol] + Glucuronide R529 [cytosol]

906. beta-glucuronidase reaction product export R529, periplasmatic
   R529 [cytosol] => R529 [periplasm]

907. R529 diffusion extracellular to periplasm
   R529 [extracellular space] <=> R529 [periplasm]

908. R788 (Fostamatinib) diffusion extracellular to periplasm
   R788 (Fostamatinib) [extracellular space] <=> R788 (Fostamatinib) [periplasm]

909. regorafenib-N-?î?Ö-glucuronide diffusion extracellular to periplasm
   regorafenib-N-ß-glucuronide [extracellular space] <=> regorafenib-N-ß-glucuronide [periplasm]

910. Glucuronate transport in via proton symport regorafenib-glucuronide, periplasmatic
   H+ [periplasm] + regorafenib-N-ß-glucuronide [periplasm] => H+ [cytosol] + regorafenib-N-ß-glucuronide [cytosol]

911. beta-glucuronidase reaction product export regorafenib, periplasmatic
   Regorafenib [cytosol] => Regorafenib [periplasm]

912. Regorafenib diffusion extracellular to periplasm
   Regorafenib [extracellular space] <=> Regorafenib [periplasm]

913. Repaglinide Acyl-Beta-D-Glucuronide diffusion extracellular to periplasm
   Repaglinide Acyl-Beta-D-Glucuronide [extracellular space] <=> Repaglinide Acyl-Beta-D-Glucuronide [periplasm]

914. Glucuronate transport in via proton symport Repaglinide Acyl-Beta-D-Glucuronide, periplasmatic
   H+ [periplasm] + Repaglinide Acyl-Beta-D-Glucuronide [periplasm] => H+ [cytosol] + Repaglinide Acyl-Beta-D-Glucuronide [cytosol]

915. beta-glucuronidase reaction product export Repaglinide, periplasmatic
   Repaglinide [cytosol] => Repaglinide [periplasm]

916. Repaglinide diffusion extracellular to periplasm
   Repaglinide [extracellular space] <=> Repaglinide [periplasm]

917. Riboflavin diffusion extracellular to periplasm
   Riboflavin [extracellular space] <=> Riboflavin [periplasm]

918. riboflavin transport in via proton symport reversible, periplasmatic
   H+ [periplasm] + Riboflavin [periplasm] <=> H+ [cytosol] + Riboflavin [cytosol]

919. D-ribose diffusion extracellular to periplasm
   D-ribose [extracellular space] <=> D-ribose [periplasm]

920. D-ribose transport via ABC system, periplasmatic, EC 3.6.3.17
   ATP [cytosol] + H2O [cytosol] + D-ribose [periplasm] => ADP [cytosol] + H+ [cytosol] + phosphate [cytosol] + D-ribose [cytosol]

921. D-ribose transport out via ABC system, periplasmatic
   ATP [cytosol] + H2O [cytosol] + D-ribose [cytosol] => ADP [cytosol] + H+ [cytosol] + phosphate [cytosol] + D-ribose [periplasm]

922. SKF 104557 Carbamyl Glucuronide diffusion extracellular to periplasm
   SKF 104557 Carbamyl Glucuronide [extracellular space] <=> SKF 104557 Carbamyl Glucuronide [periplasm]

923. Glucuronate transport in via proton symport SKF 104557 Carbamyl Glucuronide, periplasmatic
   H+ [periplasm] + SKF 104557 Carbamyl Glucuronide [periplasm] => H+ [cytosol] + SKF 104557 Carbamyl Glucuronide [cytosol]

924. beta-glucuronidase reaction product export SKF 104557  (N-Despropyl Ropinirole), periplasmatic
   SKF 104557 (N-Despropyl Ropinirole) [cytosol] => SKF 104557 (N-Despropyl Ropinirole) [periplasm]

Subsystem: Transport, periplasmatic